OCT_reduced_model_CF_WT_P2_Bio141 (LewisLabUCSD/iCHO3K): EXTRACELLULAR EXCHANGE
Organism: an organism or community that the file does not name
77 reactions.

Boundary reactions, extracellular space, leaves the system: 7,8-dihydrobiopterin; keto-phenylpyruvate; 5beta-cholestane-3alpha,7alpha,26-triol; 2 hydroxybutyrate c4h7o3; 2-hydroxyphenylacetate; 4-aminobutanal; 5-oxoproline; acetate; Acetone; adenine; 1-alkyl 2-lysoglycerol 3-phosphocholine; beta-alanine; l-alanine; l-aspartate(1-); (r)-3-hydroxybutanoate; bilirubin beta-diglucuronide; (5z,9e,14z)-(8xi,11r,12s)-11,12-epoxy-8-hydroxyicosa-5,9,14-trienoate; alloxan; citrate; carbon monoxide; cytosine; deoxycytidine; deoxyguanosine; deoxyuridine; formate; (gal)4 (glc)1 (glcnac)2 (lfuc)1 (cer)1 (14); galactitol; l-glutamate(1-); glycine; (s)-glycerate; oxidized glutathione; guanine; apoa1; lactose-6p; hypoxanthine; keratan sulfate ii (core 2-linked); keratan sulfate ii (core 4-linked); (r)-lactate; (s)-lactate; l-cystine; (s)-malate(2-); ammonium; 9-o-acetylated gd3; oxalate; 1-alkyl 2-acteylglycerol 3-phosphocholine; l-proline; (s)-3-sulfonatolactate(2-); thymine c5h6n2o2; thiosulfate; l-tyrosine; urea ch4n2o; n(1)-acetylspermidine; trans-delta-2-heptadecanoic acid.
Boundary reactions, extracellular space, enters the system: trans 4 hydroxy l proline c5h9no3; l-argininium(1+); l-asparagine; l-cysteine; d-glucose; l-glutamine; l-histidine; l-isoleucine; l-leucine; l-lysinium(1+); l-methionine; l-phenylalanine; pyruvate; l-serine; l-threonine; l-tryptophan; l-valine.
Boundary reactions, extracellular space, both ways: ethanol; proton; h2o; bicarbonate; o2; phosphate; sulfate.